Lysine metabolism in Shigella flexneri CCH060
Subsystem of AGORA2 Shigella flexneri CCH060, a genome-scale metabolic model of Shigella flexneri CCH060, version 2.01. It holds 9 reactions and 10 genes.

reaction | equation | compartment | EC | gene rule | PMID
4-hydroxy-tetrahydrodipicolinate synthase | L-Aspartate 4-semialdehyde + Pyruvate <=> 4-hydroxy-tetrahydrodipicolinate + H2O + H+ | cytosol | - | 754091.3.3030.peg | -
4-hydroxy-tetrahydrodipicolinate reductase | 4-hydroxy-tetrahydrodipicolinate + H+ + NADH <=> H2O + NAD+ + 2,3,4,5-Tetrahydrodipicolinate | cytosol | - | 754091.3.116.peg | -
tetrahydrodipicolinate succinylase | H2O + Succinyl-CoA + 2,3,4,5-Tetrahydrodipicolinate => CoA + N-Succinyl-2-L-amino-6-oxoheptanedioate | cytosol | 2.3.1.117 | 754091.3.249.peg | -
succinyldiaminopimelate transaminase | 2-Oxoglutarate + N-Succinyl-LL-2,6-diaminoheptanedioate <=> L-glutamate + N-Succinyl-2-L-amino-6-oxoheptanedioate | cytosol | 2.6.1.17 | 754091.3.4807_8.peg | -
N-acetyl-L,L-diaminopimelate deacetylase | H2O + N6-Acetyl-LL-2,6-diaminoheptanedioate <=> LL-2,6-Diaminoheptanedioate + Acetate | cytosol | 3.5.1.47 | 754091.3.4285_17.peg | -
diaminopimelate epimerase | LL-2,6-Diaminoheptanedioate <=> meso-2,6-Diaminoheptanedioate | cytosol | 5.1.1.7 | BE85_RS03760 | -
diaminopimelate decarboxylase | meso-2,6-Diaminoheptanedioate + H+ => CO2 + L-lysine | cytosol | 4.1.1.20 | 754091.3.2632_21.peg or 754091.3.4268_22.peg | -
Lysine 2,3-aminomutase (EC 5.4.3.2) | L-lysine <=> (3S)-3,6-Diaminohexanoate | cytosol | 5.4.3.2 | BE85_RS00910 | -
succinyl-diaminopimelate desuccinylase | H2O + N-Succinyl-LL-2,6-diaminoheptanedioate => LL-2,6-Diaminoheptanedioate + Succinate | cytosol | 3.5.1.18 | 754091.3.3023.peg | -